AGORA2 Streptococcus sanguinis SK340: Glutamate metabolism
Organism: Streptococcus sanguinis SK340
7 reactions and 8 genes.

1. D-Glutamate hydro-lyase (cyclizing) (GLUHL)
   D-Glutamate <-> 5-Oxo-D-proline + H2O  (cytosol)
   Genes: WP_002924223.1 or HMPREF9387_RS06935

2. glutamate racemase (GLUR), EC 5.1.1.3
   D-Glutamate <-> L-glutamate  (cytosol)
   Genes: 888814.4.608.peg
   MetaNetX MNXR31606

3. L-Alanine Transaminase (ALATA_L), EC 2.6.1.2
   2-Oxoglutarate + L-alanine <-> L-glutamate + Pyruvate  (cytosol)
   Genes: 888814.4.1806.peg
   Rhea 19456; KEGG R00258; MetaNetX MNXR95698

4. ATP:L-glutamate 1-phosphotransferase (G1PT)
   ATP + L-glutamate + H+ <-> ADP + L-Glutamyl 1-phosphate  (cytosol)
   Genes: WP_002926909.1 or HMPREF9387_RS09925

5. glutamate dehydrogenase (NADP) (GLUDy), EC 1.4.1.4
   L-glutamate + H2O + NADP+ <-> 2-Oxoglutarate + H+ + NADPH + Ammonium  (cytosol)
   Genes: 888814.4.385_8.peg
   MetaNetX MNXR82980

6. L-Glutamate:NADP+ oxidoreductase (transaminating) (GLUOX), EC 1.4.1.13
   2 L-glutamate + NADP+ <-> 2-Oxoglutarate + L-glutamine + H+ + NADPH  (cytosol)
   Genes: unknown gene and HMPREF9387_RS08300
   MetaNetX MNXR31609

7. 1-pyrroline-5-carboxylate dehydrogenase (P5CD), EC 1.5.1.12
   1-Pyrroline-5-carboxylate + 2 H2O + NAD+ -> L-glutamate + H+ + NADH  (cytosol)
   MetaNetX MNXR69619